Pantothenate and CoA biosynthesis in Xanthomonas axonopodis
Subsystem of Xanthomonas_axonopodis_pv__manihotis_str__CIO151_SEED_model (davidoctaviobotero/Xpm_metabolic_model), a genome-scale metabolic model of Xanthomonas axonopodis. It holds 11 reactions and 9 genes.
The model file names no subsystems; reactions are grouped by the subsystem or pathway that their identifiers have in BiGG, VMH, KEGG or MetaCyc, so a group may be only a fragment of its pathway.

1. ATP:pantothenate 4'-phosphotransferase (rxn12510_c0), EC 2.7.1.33
   ATP + PAN <-> ADP + H+ + 4-phosphopantothenate  (cytosol_0)
   Genes: fig|1185660.4.peg.3939

2. 4 Phosphopantothenate L cysteine ligase (rxn09177_c0), EC 6.3.2.5
   CTP + L-Cysteine + 4-phosphopantothenate -> PPi + CMP + 2 H+ + (R)-4'-Phosphopantothenoyl-L-cysteine  (cytosol_0)
   Genes: fig|1185660.4.peg.3790

3. N-[(R)-4'-Phosphopantothenoyl]-L-cysteine carboxy-lyase (rxn02341_c0), EC 4.1.1.36
   H+ + (R)-4'-Phosphopantothenoyl-L-cysteine -> CO2 + Phosphopantetheine  (cytosol_0)
   Genes: fig|1185660.4.peg.3790 and fig|1185660.4.peg.3790

4. ATP:pantetheine-4'-phosphate adenylyltransferase (rxn02175_c0), EC 2.7.7.3
   ATP + Phosphopantetheine <-> PPi + Dephospho-CoA  (cytosol_0)
   Genes: fig|1185660.4.peg.2169

5. ATP:dephospho-CoA 3'-phosphotransferase (rxn00100_c0), EC 2.7.1.24
   ATP + Dephospho-CoA -> ADP + CoA + H+  (cytosol_0)
   Genes: fig|1185660.4.peg.4445

6. 4 Phosphopantothenate L cysteine ligase (rxn12512_c0), EC 6.3.2.5, 6.3.2.51
   ATP + L-Cysteine + 4-phosphopantothenate -> PPi + AMP + 2 H+ + (R)-4'-Phosphopantothenoyl-L-cysteine  (cytosol_0)
   Genes: fig|1185660.4.peg.3790

7. Pantoate NADP 2 oxidoreductase (rxn01790_c0), EC 1.1.1.169
   NADP + Pantoate <-> NADPH + H+ + 2-Dehydropantoate  (cytosol_0)
   Genes: fig|1185660.4.peg.3280 or fig|1185660.4.peg.4233 or fig|1185660.4.peg.4233

8. 5 10 Methylenetetrahydrofolate 3 methyl 2 oxobutanoate hydroxymethyltransferase (rxn00912_c0), EC 2.1.2.11
   H2O + 3-Methyl-2-oxobutanoate + 5-10-Methylenetetrahydrofolate <-> Tetrahydrofolate + 2-Dehydropantoate  (cytosol_0)
   Genes: fig|1185660.4.peg.1826 or fig|1185660.4.peg.495

9. 2,3-Dihydroxy-3-methylbutanoate:NADP+ oxidoreductase (isomerizing) (rxn02186_c0), EC 1.1.1.86
   NADPH + H+ + ALCTT <-> NADP + 2,3-Dihydroxy-isovalerate  (cytosol_0)
   Genes: fig|1185660.4.peg.3280 or fig|1185660.4.peg.3280

10. 2,3-Dihydroxy-3-methylbutanoate hydro-lyase (rxn00898_c0), EC 4.2.1.9
   2,3-Dihydroxy-isovalerate -> H2O + 3-Methyl-2-oxobutanoate  (cytosol_0)
   Genes: fig|1185660.4.peg.392

11. CoA:apo-[acyl-carrier-protein] pantetheinephosphotransferase (rxn06023_c0), EC 2.7.8.-, 2.7.8.7
   apo-ACP + CoA -> ACP + Adenosine 3-5-bisphosphate  (cytosol_0)
   Genes: unknown gene

Genes: fig|1185660.4.peg.3790, fig|1185660.4.peg.392, fig|1185660.4.peg.4445, fig|1185660.4.peg.2169, fig|1185660.4.peg.3939, fig|1185660.4.peg.3280, fig|1185660.4.peg.4233, fig|1185660.4.peg.1826, fig|1185660.4.peg.495